1263052.0 (lanl/friendlyNets): Porphyrin and chlorophyll metabolism
Organism: Phocaeicola plebeius CAG:211
22 reactions and 10 genes.
The model file names no subsystems; reactions are grouped by the subsystem or pathway that their identifiers have in BiGG, VMH, KEGG or MetaCyc, so a group may be only a fragment of its pathway.

1. ATP:cob(I)yrinic acid-a,c-diamide Cobeta-adenosyltransferase (rxn03535_c0), EC 2.5.1.17
   Cob(I)yrinate diamide + ATP + H+ → Triphosphate + Adenosyl cobyrinate diamide  (cytosol)
   Genes: CCZ87719.1

2. adenosylcobyric acid synthase (glutamine-hydrolysing) (rxn03540_c0), EC 6.3.5.10
   4 H2O + 4 ATP + 4 L-Glutamine + Adenosyl cobyrinate diamide → 4 ADP + 4 Phosphate + 4 L-Glutamate + 4 H+ + Adenosylcobyric acid  (cytosol)
   Genes: CCZ88656.1

3. L-Glutamate:tRNA(Glu) ligase (AMP-forming) (rxn06937_c0), EC 6.1.1.17, 6.1.1.24
   tRNA-Glu + ATP + L-Glutamate → L-Glutamyl-tRNA-Glu + PPi + AMP + H+  (cytosol)
   Genes: CCZ86802.1

4. adenosylcobyric acid:(R)-1-aminopropan-2-yl phosphate ligase (rxn04384_c0), EC 6.3.1.10
   (R)-1-Aminopropan-2-yl phosphate + Adenosylcobyric acid + ATP → Adenosyl cobinamide phosphate + ADP + Phosphate + H+  (cytosol)
   Genes: CCZ88658.1

5. Adenosyl cobinamide phosphate guanyltransferase (rxn03537_c0), EC 2.7.7.62
   GTP + Adenosyl cobinamide phosphate → Adenosylcobinamide-GDP + PPi + H+  (cytosol)
   Genes: CCZ88653.1

6. Adenosylcobalamin 5'-phosphate synthase (rxn03538_c0), EC 2.7.8.26
   alpha-Ribazole + Adenosylcobinamide-GDP ⇌ Calomide + H+ + GMP  (cytosol)
   Genes: CCZ88655.1

7. adenosylcobyric acid:(R)-1-aminopropan-2-ol ligase (ADP-forming) (rxn05054_c0), EC 6.3.1.10
   1-Aminopropan-2-ol + ATP + Adenosylcobyric acid → ADP + Phosphate + H+ + Adenosyl cobinamide  (cytosol)
   Genes: CCZ88658.1

8. Adenosyl cobinamide kinase (rxn03536_c0), EC 2.7.1.156
   Adenosyl cobinamide + ATP → ADP + H+ + Adenosyl cobinamide phosphate  (cytosol)
   Genes: CCZ88653.1

9. rxn04413 (rxn04413_c0), EC 2.7.1.156
   GTP + Adenosyl cobinamide → GDP + H+ + Adenosyl cobinamide phosphate  (cytosol)
   Genes: CCZ88653.1

10. L-threonine-O-3-phosphate carboxy-lyase (rxn04385_c0), EC 4.1.1.81
   L-Threonine phosphate + H+ → CO2 + (R)-1-Aminopropan-2-yl phosphate  (cytosol)
   Genes: CCZ88657.1

11. ATP:cobinamide Cobeta-adenosyltransferase (rxn05029_c0), EC 2.5.1.17
   Cobinamide + ATP + H+ → Triphosphate + Adenosyl cobinamide  (cytosol)
   Genes: CCZ87719.1

12. ATP:cob(I)alamin Co-beta-adenosyltransferase (rxn01084_c0), EC 2.5.1.17
   ATP + Cbl → Calomide + Triphosphate  (cytosol)
   Genes: CCZ87719.1

13. cobyrinate:L-glutamine amido-ligase (ADP-forming) (rxn06979_c0), EC 6.3.5.11
   Cobyrinate + 2 H2O + 2 ATP + 2 L-Glutamine → Cob(II)yrinate diamide + 2 ADP + 2 Phosphate + 2 L-Glutamate + 2 H+  (cytosol)
   Genes: CCZ86166.1

14. Nicotinate-nucleotide:dimethylbenzimidazole phospho-D-ribosyltransferase (rxn02897_c0), EC 2.4.2.21
   Dimethylbenzimidazole + Nicotinate ribonucleotide ⇌ alpha-Ribazole 5'-phosphate + H+ + Niacin  (cytosol)
   Genes: CCZ88654.1

15. alpha-ribazole 5-phosphate phosphatase (rxn03150_c0), EC 3.1.3.73
   H2O + alpha-Ribazole 5'-phosphate → Phosphate + alpha-Ribazole  (cytosol)

16. 5-aminolevulinate hydro-lyase (adding 5-aminolevulinate and cyclizing; porphobilinogen-forming) (rxn00029_c0), EC 4.2.1.24
   2 5-Aminolevulinate → 2 H2O + H+ + Porphobilinogen  (cytosol)

17. porphobilinogen:(4-[2-carboxyethyl]-3-[carboxymethyl]pyrrol-2-yl)methyltransferase (hydrolysing) (rxn00060_c0), EC 2.5.1.61, 4.3.1.8
   4 Porphobilinogen + H2O → 4 NH3 + Hydroxymethylbilane  (cytosol)

18. Hydroxymethylbilane hydro-lyase(cyclizing) (rxn02264_c0), EC 4.2.1.75
   Hydroxymethylbilane ⇌ UroporphyrinogenIII + H2O  (cytosol)
   Genes: CCZ88299.1

19. S-Adenosyl-L-methionine:uroporphyrin-III C-methyltransferase (rxn02287_c0), EC 2.1.1.107
   2 S-Adenosyl-L-methionine + UroporphyrinogenIII → 2 S-Adenosyl-homocysteine + H+ + Precorrin 2  (cytosol)

20. S-Adenosyl-L-methionine:uroporphyrin-III C-methyltransferase (rxn02774_c0), EC 1.3.1.76
   Precorrin 2 + NAD → Sirohydrochlorin + NADH + 2 H+  (cytosol)

21. S-Adenosyl-L-methionine:uroporphyrin-III C-methyltransferase (rxn02056_c0), EC 4.99.1.4
   Sirohydrochlorin + Fe2+ → 2 H+ + Siroheme  (cytosol)

22. 7(1)-hydroxychlorophyll-a:NADP+ oxidoreductase (rxn15940_c0), EC 1.1.1.294
   7(1)-Hydroxychlorophyll a + NADP → Chlorophyll b + NADPH + H+  (cytosol)